Anaplerotic Reactions in an organism or community that the file does not name
Subsystem of CL_bin_1_pep (JianfengLiu1/Biohydrogen_GEMs_iMeta), a genome-scale metabolic model of an organism or community that the file does not name. It holds 4 reactions and 5 genes.
The model file names no subsystems; reactions are grouped by the subsystem or pathway that their identifiers have in BiGG, VMH, KEGG or MetaCyc, so a group may be only a fragment of its pathway.

- L-Malate + NADP+ => CO2 + NADPH + Pyruvate in the cytosol. Malic enzyme (NADP) (EC 1.1.1.40), encoded by CL_bin_1_GM001776. Rhea 18253, 18254; KEGG R00216; MetaNetX MNXR101443.
- H2O + Diphosphate => H+ + 2 Phosphate in the cytosol. Inorganic diphosphatase (EC 3.6.1.1), encoded by CL_bin_1_GM000292 or CL_bin_1_GM001437 or CL_bin_1_GM001563. Rhea 24576, 24577; KEGG R00004; MetaNetX MNXR100808.
- H2O + Inorganic triphosphate => H+ + Phosphate + Diphosphate in the cytosol. Inorganic triphosphatase (EC 3.6.1.25), encoded by CL_bin_1_GM001563. Rhea 14157, 14158; KEGG R00138; MetaNetX MNXR103069.
- ATP + Oxaloacetate => ADP + CO2 + Phosphoenolpyruvate in the cytosol. Phosphoenolpyruvate carboxykinase (EC 4.1.1.49), encoded by CL_bin_1_GM000994. Rhea 18617, 18618; KEGG R00341; MetaNetX MNXR103099.

Genes: CL_bin_1_GM001776, CL_bin_1_GM000292, CL_bin_1_GM001437, CL_bin_1_GM001563, CL_bin_1_GM000994